beta-Alanine metabolism in Streptococcus pneumoniae SPN034156
Subsystem of Path2Models BMID000000142598, a genome-scale metabolic model of Streptococcus pneumoniae SPN034156. It holds 1 reaction and 1 gene.
The model assigns no subsystems; reactions are grouped by the KEGG pathway of their KEGG reaction, so a group may be only a fragment of its pathway. Arrows are two-way because the pipeline did not curate directions.

1. S-adenosylmethioninamine:spermidine 3-aminopropyltransferase (MNXR4895_i), EC 2.5.1.16, 2.5.1.22
   H(+) + 5'-S-methyl-5'-thioadenosine + spermine(4+) <-> spermidine(3+) + S-adenosylmethioninaminium  (intracellular)
   Genes: SPN034156_18710